Glycolysis / Gluconeogenesis in Syntrophothermus lipocalidus DSM 12680
Subsystem of KBase model GCF_000092405.1, a genome-scale metabolic model of Syntrophothermus lipocalidus DSM 12680. It holds 11 reactions and 13 genes.
The model file names no subsystems; reactions are grouped by the subsystem or pathway that their identifiers have in BiGG, VMH, KEGG or MetaCyc, so a group may be only a fragment of its pathway.

1. ATP:pyruvate 2-O-phosphotransferase, EC 2.7.1.40
   ATP + Pyruvate <=> ADP + Phosphoenolpyruvate + H+  (cytosol)
   Genes: SLIP_RS08470

2. 2-phospho-D-glycerate hydro-lyase (phosphoenolpyruvate-forming), EC 4.2.1.11
   2-Phospho-D-glycerate <=> H2O + Phosphoenolpyruvate  (cytosol)
   Genes: SLIP_RS09170

3. D-Glyceraldehyde-3-phosphate:NAD+ oxidoreductase(phosphorylating), EC 1.2.1.12, 1.2.1.59
   NAD + Phosphate + Glyceraldehyde3-phosphate <=> NADH + H+ + 1,3-Bisphospho-D-glycerate  (cytosol)
   Genes: SLIP_RS09190

4. ATP:3-phospho-D-glycerate 1-phosphotransferase, EC 2.7.2.3
   ATP + 3-Phosphoglycerate <=> ADP + 1,3-Bisphospho-D-glycerate  (cytosol)
   Genes: SLIP_RS09185

5. D-glyceraldehyde-3-phosphate aldose-ketose-isomerase, EC 5.3.1.1
   Glyceraldehyde3-phosphate <=> Glycerone-phosphate  (cytosol)
   Genes: SLIP_RS09180

6. glycogen synthase (ADPGlc), EC 2.4.1.21
   ADPglucose + glycogen(n-1) <=> ADP + Glycogen  (cytosol)
   Genes: SLIP_RS02525

7. ATP:beta-D-glucose 6-phosphotransferase, EC 2.7.1.1, 2.7.1.2
   ATP + beta-D-Glucose <=> ADP + H+ + beta-D-Glucose 6-phosphate  (cytosol)
   Genes: SLIP_RS09225

8. beta-D-Glucose 6-phosphate ketol-isomerase, EC 5.3.1.9
   beta-D-Glucose 6-phosphate <=> D-fructose-6-phosphate  (cytosol)
   Genes: SLIP_RS09220

9. 2-Phospho-D-glycerate 2,3-phosphomutase, EC 5.4.2.1, 5.4.2.11, 5.4.2.12
   2-Phospho-D-glycerate <=> 3-Phosphoglycerate  (cytosol)
   Genes: SLIP_RS07205 or SLIP_RS09175

10. Ethanol:NAD+ oxidoreductase, EC 1.1.1.1, 1.1.1.71
   NAD + Ethanol <=> NADH + H+ + Acetaldehyde  (cytosol)
   Genes: SLIP_RS01130

11. pyruvate:thiamin diphosphate acetaldehydetransferase (decarboxylating), EC 1.2.4.1, 2.2.1.6, 4.1.1.1
   Pyruvate + TPP + H+ => CO2 + 2-Hydroxyethyl-ThPP  (cytosol)
   Genes: SLIP_RS10710 and SLIP_RS10705